Path2Models BMID000000140619: genome-scale metabolic model of Bacillus cereus F837/76
Generated automatically from KEGG and MetaCyc with the SuBliMinaL Toolbox for the Path2Models project (PMID 24180668). The file also holds 1950 placeholder transport steps without genes, one for each metabolite, which are not listed.

The model has 2057 reactions, 3835 metabolites and 1814 genes. Metabolites by compartment: intracellular 1901, extracellular 1901, biomass 33.
The model assigns no subsystems; reactions are grouped by the KEGG pathway of their KEGG reaction, so a group may be only a fragment of its pathway. Arrows are two-way because the pipeline did not curate directions.

Subsystems (reactions, genes):
- Reactions with no subsystem: 830, 628
- Purine metabolism: 94, 121
- Pyrimidine metabolism: 77, 99
- Arginine and proline metabolism: 59, 102
- Cysteine and methionine metabolism: 51, 90
- Glycolysis / Gluconeogenesis: 46, 105
- Fatty acid biosynthesis: 44, 31
- Pyruvate metabolism: 43, 102
- Amino sugar and nucleotide sugar metabolism: 37, 65
- Glycine, serine and threonine metabolism: 34, 93
- Glyoxylate and dicarboxylate metabolism: 34, 61
- Pentose phosphate pathway: 32, 60
- Butanoate metabolism: 32, 65
- Alanine, aspartate and glutamate metabolism: 32, 69
- Carbon fixation pathways in prokaryotes: 31, 78
- Phenylalanine, tyrosine and tryptophan biosynthesis: 31, 41
- Methane metabolism: 29, 79
- Folate biosynthesis: 29, 33
- Porphyrin and chlorophyll metabolism: 29, 37
- One carbon pool by folate: 28, 26
- Tryptophan metabolism: 27, 39
- Glycerophospholipid metabolism: 27, 45
- Aminoacyl-tRNA biosynthesis: 27, 71
- Nicotinate and nicotinamide metabolism: 27, 30
- Citrate cycle (TCA cycle): 26, 49
- Propanoate metabolism: 25, 37
- Valine, leucine and isoleucine degradation: 24, 35
- Valine, leucine and isoleucine biosynthesis: 24, 33
- Starch and sucrose metabolism: 23, 32
- Carbon fixation in photosynthetic organisms: 20, 40
- Fatty acid degradation: 20, 34
- Tyrosine metabolism: 20, 21
- Nitrogen metabolism: 20, 37
- Pantothenate and CoA biosynthesis: 20, 46
- Phenylalanine metabolism: 20, 34
- Inositol phosphate metabolism: 18, 18
- Lysine biosynthesis: 18, 34
- Histidine metabolism: 18, 31
- Biotin metabolism: 18, 23
- Terpenoid backbone biosynthesis: 17, 27
- Ubiquinone and other terpenoid-quinone biosynthesis: 17, 24
- Fructose and mannose metabolism: 16, 31
- Galactose metabolism: 16, 19
- Vitamin B6 metabolism: 16, 19
- Benzoate degradation: 15, 35
- Peptidoglycan biosynthesis: 15, 30
- Thiamine metabolism: 15, 20
- Fatty acid elongation: 14, 11
- Sulfur metabolism: 14, 17
- Lysine degradation: 13, 23
- Aminobenzoate degradation: 13, 16
- Selenocompound metabolism: 13, 19
- Glutathione metabolism: 12, 17
- Glycerolipid metabolism: 12, 21
- Riboflavin metabolism: 12, 14
- Streptomycin biosynthesis: 9, 14
- alpha-Linolenic acid metabolism: 9, 9
- Biosynthesis of unsaturated fatty acids: 8, 13
- beta-Alanine metabolism: 8, 13
- Ascorbate and aldarate metabolism: 7, 7
- D-Glutamine and D-glutamate metabolism: 7, 24
- Xylene degradation: 7, 14
- C5-Branched dibasic acid metabolism: 6, 17
- Dioxin degradation: 6, 17
- Steroid degradation: 6, 1
- Tropane, piperidine and pyridine alkaloid biosynthesis: 5, 8
- Chlorocyclohexane and chlorobenzene degradation: 5, 8
- Naphthalene degradation: 5, 6
- Cyanoamino acid metabolism: 4, 18
- Taurine and hypotaurine metabolism: 4, 12
- Glucosinolate biosynthesis: 4, 6
- Styrene degradation: 4, 8
- Phosphonate and phosphinate metabolism: 4, 7
- D-Arginine and D-ornithine metabolism: 4, 2
- D-Alanine metabolism: 4, 14
- Polyketide sugar unit biosynthesis: 4, 9
- Chloroalkane and chloroalkene degradation: 4, 10
- Lipoic acid metabolism: 4, 6
- Pentose and glucuronate interconversions: 3, 11
- Synthesis and degradation of ketone bodies: 3, 8
- Biosynthesis of siderophore group nonribosomal peptides: 3, 15
- Isoquinoline alkaloid biosynthesis: 3, 5
- Butirosin and neomycin biosynthesis: 3, 4
- Retinol metabolism: 3, 4
- Penicillin and cephalosporin biosynthesis: 2, 3
- Novobiocin biosynthesis: 2, 5
- Arachidonic acid metabolism: 2, 1
- Sesquiterpenoid and triterpenoid biosynthesis: 2, 2
- Primary bile acid biosynthesis: 2, 2
- Ether lipid metabolism: 2, 1
- Polycyclic aromatic hydrocarbon degradation: 2, 1
- Linoleic acid metabolism: 2, 2
- Caprolactam degradation: 1, 2
- Benzoxazinoid biosynthesis: 1, 3
- Biosynthesis of vancomycin group antibiotics: 1, 3
- Tetracycline biosynthesis: 1, 6
- Aflatoxin biosynthesis: 1, 6
- Zeatin biosynthesis: 1, 1
- N-Glycan biosynthesis: 1, 1
- Biosynthesis of ansamycins: 1, 2
- Geraniol degradation: 1, 1
- Biosynthesis of type II polyketide products: 1, 1
- Toluene degradation: 1, 4
- Atrazine degradation: 1, 2
- Ethylbenzene degradation: 1, 4

Biomass reaction BIOMASS_REACTION: glycine + L-tyrosine zwitterion + L-aspartate(1-) + L-lysinium(1+) + L-threonine zwitterion + L-isoleucine zwitterion + L-leucine zwitterion + L-valine zwitterion + L-argininium(1+) + L-asparagine zwitterion + glutamate(1-) + L-glutamine zwitterion + L-proline + L-histidine zwitterion + L-alanine zwitterion + L-serine + L-cysteine zwitterion + L-methionine zwitterion + L-phenylalanine + L-tryptophan zwitterion + AMP + GMP(3-) + CMP + UMP(2-) + dAMP + dGMP(2-) + dCMP(2-) + dTMP + glycogen + ATP => ADP + phosphate + biomass